Dorea formicigenerans ATCC 27755 (cgj-tang/MAMBO_MCMC_run): Tyrosine, Tryptophan, and Phenylalanine Metabolism
Organism: Dorea formicigenerans ATCC 27755
15 reactions and 18 genes.
The model file names no subsystems; reactions are grouped by the subsystem or pathway that their identifiers have in BiGG, VMH, KEGG or MetaCyc, so a group may be only a fragment of its pathway.

- D-Erythrose 4-phosphate + H2O + Phosphoenolpyruvate -> 2-Dehydro-3-deoxy-D-arabino-heptonate 7-phosphate + phosphate in the cytosol. 3-deoxy-D-arabino-heptulosonate 7-phosphate synthetase (EC 4.1.2.15), encoded by g.1356.peg.1867 and g.1356.peg.2926 and Unknown.
- 2-Dehydro-3-deoxy-D-arabino-heptonate 7-phosphate -> 3-Dehydroquinate + phosphate in the cytosol. 3-dehydroquinate synthase (EC 4.2.3.4), encoded by g.1356.peg.2035.
- 3-Dehydroquinate -> 3-Dehydroshikimate + H2O in the cytosol. 3-dehydroquinate dehydratase, irreversible (EC 4.2.1.10), encoded by g.1356.peg.555.
- 3-Dehydroshikimate + H+ + NADPH <-> NADP+ + Shikimate in the cytosol. shikimate dehydrogenase (EC 1.1.1.25), encoded by g.1356.peg.2902.
- ATP + Shikimate -> ADP + H+ + Shikimate 5-phosphate in the cytosol. shikimate kinase (EC 2.7.1.71), encoded by 411461.4.peg.810 or 411461.4.peg.975.
- Phosphoenolpyruvate + Shikimate 5-phosphate <-> 5-O-(1-Carboxyvinyl)-3-phosphoshikimate + phosphate in the cytosol. 3-phosphoshikimate 1-carboxyvinyltransferase (EC 2.5.1.19), encoded by 411461.4.peg.2080.
- 5-O-(1-Carboxyvinyl)-3-phosphoshikimate -> chorismate + phosphate in the cytosol. chorismate synthase (EC 4.2.3.5), encoded by 411461.4.peg.544.
- chorismate + L-glutamine -> anthranilate + L-glutamate(1-) + H+ + pyruvate in the cytosol. anthranilate synthase (EC 4.1.3.27), encoded by 411461.4.peg.1142.
- 2-Oxoglutarate + L-phenylalanine <-> L-glutamate(1-) + keto-phenylpyruvate in the cytosol. phenylalanine transaminase (EC 2.6.1.58), encoded by g.1356.peg.1982 or (g.1356.peg.1820 and Unknown).
- 2-Oxoglutarate + L-tyrosine <-> 3-(4-hydroxyphenyl)pyruvate + L-glutamate(1-) in the cytosol. tyrosine transaminase (EC 2.6.1.5), encoded by g.1356.peg.1982 or g.1356.peg.2588 or g.1356.peg.1982 or (g.1356.peg.1820 and Unknown).
- chorismate -> Prephenate in the cytosol. chorismate mutase (EC 5.4.99.5), encoded by 411461.4.peg.520 or 411461.4.peg.810.
- NAD+ + Prephenate -> 3-(4-hydroxyphenyl)pyruvate + CO2 + NADH in the cytosol. prephenate dehydrogenase (EC 1.3.1.12), encoded by 411461.4.peg.2079.
- NADP+ + Prephenate -> 3-(4-hydroxyphenyl)pyruvate + CO2 + NADPH in the cytosol. PrephenateNADP+ oxidoreductase(decarboxylating) (EC 1.3.1.13), encoded by g.1356.peg.1017.
- H+ + Prephenate -> CO2 + H2O + keto-phenylpyruvate in the cytosol. prephenate dehydratase (EC 4.2.1.51), encoded by 411461.4.peg.520.
- C-(3-Indolyl)-glycerol 3-phosphate + L-serine -> Glyceraldehyde 3-phosphate + H2O + L-tryptophan in the cytosol. tryptophan synthase (indoleglycerol phosphate) (EC 4.2.1.20), encoded by 411461.4.peg.1141.

Genes: 411461.4.peg.1142, 411461.4.peg.520, 411461.4.peg.810, 411461.4.peg.544, g.1356.peg.1867, g.1356.peg.2926, Unknown, g.1356.peg.2035, g.1356.peg.555, g.1356.peg.1982, g.1356.peg.1820, 411461.4.peg.2079, g.1356.peg.1017, 411461.4.peg.2080, g.1356.peg.2902, 411461.4.peg.975, 411461.4.peg.1141, g.1356.peg.2588